GCA_023347275.1 (dienerlab/2026_strain_course): N-acetyl-D-galactosamine degradation
Organism: an organism or community that the file does not name
5 reactions and 6 genes.

1. N-Acetyl-D-glucosamine-6-phosphate amidohydrolase (rxn01484_c0), EC 3.5.1.25
   H2O + N-Acetyl-D-glucosamine 6-phosphate → Acetate + D-Glucosamine phosphate  (cytosol)
   Genes: CP094468_1_712
   KEGG R02059; MetaNetX MNXR95528

2. N-Acetyl-D-galactosamine 6-phosphate amidohydrolase (rxn03504_c0), EC 3.5.1.25
   H2O + N-Acetyl-D-galactosamine 6-phosphate ⇌ Acetate + D-Galactosamine 6-phosphate  (cytosol)
   Genes: CP094468_1_712
   KEGG R05168; MetaNetX MNXR109369

3. rxn11877 (rxn11877_c0), EC 5.3.1.-
   H2O + D-Galactosamine 6-phosphate → H+ + NH3 + D-Tagatose 6-phosphate  (cytosol)
   Genes: CP094468_1_713
   KEGG R08365; MetaNetX MNXR99931

4. ATP:D-tagatose-6-phosphate 1-phosphotransferase (rxn02314_c0), EC 2.7.1.11
   ATP + D-Tagatose 6-phosphate → H+ + ADP + D-Tagatose 1,6-biphosphate  (cytosol)
   Genes: CP094468_1_1251 or CP094468_1_2064
   KEGG R03236; MetaNetX MNXR102509

5. D-tagatose 1,6-bisphosphate D-glyceraldehyde-3-phosphate-lyase (glycerone-phosphate-forming) (rxn00787_c0), EC 4.1.2.40
   D-Tagatose 1,6-biphosphate ⇌ Glycerone-phosphate + Glyceraldehyde3-phosphate  (cytosol)
   Genes: CP094468_1_711 and CP094468_1_716
   KEGG R01069; MetaNetX MNXR104798